iCN718 strain model 470.774: Pyrimidine metabolism (De novo)
Organism: Acinetobacter baumannii strain 470.774
8 reactions and 7 genes.

reaction | equation | compartment | EC | gene rule | PMID
ASPCT: Aspartate carbamoyltransferase | L-Aspartate + Carbamoyl phosphate <-> N-Carbamoyl-L-aspartate + H+ + Phosphate | cytosol | 2.1.3.2 | ABAYE2578 | -
DHR_1 | N-Carbamoyl-L-aspartate <-> (S)-Dihydroorotate + H2O + H+ | cytosol | - | ABAYE0128 | -
DHORD2: Dihydoorotic acid dehydrogenase (quinone8) | (S)-Dihydroorotate + Ubiquinone-8 -> Orotate C5H3N2O4 + Ubiquinol-8 | cytosol | - | ABAYE1278 | -
ORPT: Orotate phosphoribosyltransferase | Orotidine 5'-phosphate + Diphosphate <-> Orotate C5H3N2O4 + 5-Phospho-alpha-D-ribose 1-diphosphate | cytosol | 2.4.2.10 | ABAYE0144 | -
DHORD5: Dihydroorotic acid (menaquinone-8) | (S)-Dihydroorotate + Menaquinone 8 -> Menaquinol 8 + Orotate C5H3N2O4 | cytosol | - | ABAYE1278 | -
OMPDC: Orotidine-5'-phosphate decarboxylase | H+ + Orotidine 5'-phosphate -> CO2 + UMP C9H11N2O9P | cytosol | 4.1.1.23 | ABAYE2058 | -
NDPK2: Nucleoside-diphosphate kinase (ATP:UDP) | ATP C10H12N5O13P3 + UDP C9H11N2O12P2 <-> ADP C10H12N5O10P2 + UTP C9H11N2O15P3 | cytosol | 2.7.4.6 | ABAYE3267 | -
CTPS1: CTP synthase  NH3 | ATP C10H12N5O13P3 + Ammonium + UTP C9H11N2O15P3 -> ADP C10H12N5O10P2 + CTP C9H12N3O14P3 + 2 H+ + Phosphate | cytosol | 6.3.4.2 | pyrG [ABAYE1667] | -

Genes: ABAYE2578, ABAYE1278, ABAYE0144, ABAYE2058, ABAYE3267, pyrG, ABAYE0128